Folate transport and metabolism - Nocardioides sp. JQ2195
KEGG pathway noca04981
Organism: Nocardioides sp. JQ2195 (Prokaryotes > Bacteria > Actinomycetota > Nocardioides)
Derived from the reference map by orthology, which does not show that the pathway is active here.
Only part of this genome's gene assignments is listed here.
Class: Organismal Systems > Digestive system

## Genes
ncot_00320: 5-methyltetrahydrofolate--homocysteine methyltransferase [K00548; EC 2.1.1.13]
metH (ncot_08900): 5-methyltetrahydrofolate--homocysteine methyltransferase [K00548; EC 2.1.1.13]
ncot_10835: thymidylate synthase [K00560; EC 2.1.1.45]
ncot_10535: glycine hydroxymethyltransferase [K00600; EC 2.1.2.1]
ncot_16515: 5-formyltetrahydrofolate cyclo-ligase [K01934; EC 6.3.3.2]
